One subsystem of AGORA 1.03 Solobacterium moorei F0204, a genome-scale metabolic model of Solobacterium moorei F0204: 157 reactions and 88 genes.

- 1,2-Diacyl-sn-glycerol (dioctadecanoyl, n-C18:0) [extracellular space] → 1,2-Diacyl-sn-glycerol (dioctadecanoyl, n-C18:0) [cytosol]. 1,2 diacylglycerol transport (extracellular to cytoplasm, n-C18:0), no gene assigned.
- 2-Demethylmenaquinone 8 [extracellular space] + ATP [cytosol] + H2O [cytosol] → 2-Demethylmenaquinone 8 [cytosol] + ADP [cytosol] + H+ [cytosol] + phosphate [cytosol]. 2-Demethylmenaquinone 8 uptake via ABC transporter, no gene assigned.
- 2-Oxobutanoate [extracellular space] + H+ [extracellular space] ⇌ 2-Oxobutanoate [cytosol] + H+ [cytosol]. 2-Oxobutanoate transport via proton symport, reversible, no gene assigned.
- L-dopa [extracellular space] + H+ [extracellular space] → L-dopa [cytosol] + H+ [cytosol]. L-Dopa transport in via proton symport, no gene assigned.
- 4-hydroxybenzoate [extracellular space] + H+ [extracellular space] ⇌ 4-hydroxybenzoate [cytosol] + H+ [cytosol]. 4-Hydroxybenzoate transport via proton symport, no gene assigned.
- 5-hydroxy-L-tryptophan [extracellular space] + H+ [extracellular space] → 5-hydroxy-L-tryptophan [cytosol] + H+ [cytosol]. L-Dopa transport in via proton symport, no gene assigned.
- acetaldehyde [extracellular space] ⇌ acetaldehyde [cytosol]. Acetaldehyde Reversible Transport, no gene assigned.
- N-acetyl-D-glucosamine [extracellular space] + Phosphoenolpyruvate [cytosol] → N-acetyl-D-glucosamine 6-phosphate(2-) [cytosol] + pyruvate [cytosol]. N-Acetyl-D-glucosamine transport via PEP:Pyr PTS, encoded by (g.3055.peg.1496) and (g.3055.peg.1478 or g.3055.peg.1226) and (g.3055.peg.1478 or g.3055.peg.1226).
- acetate [extracellular space] + H+ [extracellular space] ⇌ acetate [cytosol] + H+ [cytosol]. Acetate Reversible Transport via Proton Symport, no gene assigned.
- Adenine [extracellular space] + H+ [extracellular space] ⇌ Adenine [cytosol] + H+ [cytosol]. adenine transport in via proton symport, reversible, no gene assigned.
- Adenosylcobalamin [extracellular space] + ATP [cytosol] + H2O [cytosol] → Adenosylcobalamin [cytosol] + ADP [cytosol] + H+ [cytosol] + phosphate [cytosol]. Adenosylcobalamin transport via ABC system, encoded by (g.3055.peg.1654) and (g.3055.peg.1100) and (g.3055.peg.1886).
- L-alanyl-L-aspartate [extracellular space] + ATP [cytosol] + H2O [cytosol] → ADP [cytosol] + L-alanyl-L-aspartate [cytosol] + H+ [cytosol] + phosphate [cytosol]. L-alanyl-L-aspartate transport via ABC system, encoded by ((g.3055.peg.1053 or g.3055.peg.438)) or ((g.3055.peg.754 or g.3055.peg.1400)) or ((g.3055.peg.1843 or g.3055.peg.289)) or ((g.3055.peg.1038 or g.3055.peg.1815 or g.3055.peg.511)).
- L-alanyl-L-glutamine [extracellular space] + ATP [cytosol] + H2O [cytosol] → ADP [cytosol] + L-alanyl-L-glutamine [cytosol] + H+ [cytosol] + phosphate [cytosol]. L-alanyl-L-glutamine transport via ABC system, encoded by ((g.3055.peg.1053 or g.3055.peg.438)) or ((g.3055.peg.1400 or g.3055.peg.754)) or ((g.3055.peg.289 or g.3055.peg.1843)) or ((g.3055.peg.1038 or g.3055.peg.511 or g.3055.peg.1815)).
- L-alanyl-L-glutamate [extracellular space] + ATP [cytosol] + H2O [cytosol] → ADP [cytosol] + L-alanyl-L-glutamate [cytosol] + H+ [cytosol] + phosphate [cytosol]. L-alanyl-L-glutamate transport via ABC system, encoded by ((g.3055.peg.438 or g.3055.peg.1053)) or ((g.3055.peg.754 or g.3055.peg.1400)) or ((g.3055.peg.289 or g.3055.peg.1843)) or ((g.3055.peg.511 or g.3055.peg.1815 or g.3055.peg.1038)).
- L-alanylglycine [extracellular space] + ATP [cytosol] + H2O [cytosol] → ADP [cytosol] + L-alanylglycine [cytosol] + H+ [cytosol] + phosphate [cytosol]. L-alanylglycine transport via ABC system, encoded by ((g.3055.peg.1053 or g.3055.peg.438)) or ((g.3055.peg.1400 or g.3055.peg.754)) or ((g.3055.peg.289 or g.3055.peg.1843)) or ((g.3055.peg.1038 or g.3055.peg.511 or g.3055.peg.1815)).
- L-alanyl-L-histidine [extracellular space] + ATP [cytosol] + H2O [cytosol] → ADP [cytosol] + L-alanyl-L-histidine [cytosol] + H+ [cytosol] + phosphate [cytosol]. L-alanyl-L-histidine transport via ABC system, encoded by ((g.3055.peg.1053 or g.3055.peg.438)) or ((g.3055.peg.754 or g.3055.peg.1400)) or ((g.3055.peg.1843 or g.3055.peg.289)) or ((g.3055.peg.1038 or g.3055.peg.1815 or g.3055.peg.511)).
- L-alanyl-L-leucine [extracellular space] + ATP [cytosol] + H2O [cytosol] → ADP [cytosol] + L-alanyl-L-leucine [cytosol] + H+ [cytosol] + phosphate [cytosol]. L-alanyl-L-leucine transport via ABC system, encoded by ((g.3055.peg.438 or g.3055.peg.1053)) or ((g.3055.peg.754 or g.3055.peg.1400)) or ((g.3055.peg.289 or g.3055.peg.1843)) or ((g.3055.peg.1815 or g.3055.peg.511 or g.3055.peg.1038)).
- L-alanyl-L-threonine [extracellular space] + ATP [cytosol] + H2O [cytosol] → ADP [cytosol] + L-alanyl-L-threonine [cytosol] + H+ [cytosol] + phosphate [cytosol]. L-alanyl-L-threonine transport via ABC system, encoded by ((g.3055.peg.438 or g.3055.peg.1053)) or ((g.3055.peg.1400 or g.3055.peg.754)) or ((g.3055.peg.1843 or g.3055.peg.289)) or ((g.3055.peg.1038 or g.3055.peg.1815 or g.3055.peg.511)).
- L-alanine [extracellular space] + H+ [extracellular space] ⇌ L-alanine [cytosol] + H+ [cytosol]. L-Alanine Reversible Transport via Proton Symport, no gene assigned.
- Arbutin [extracellular space] + Phosphoenolpyruvate [cytosol] → Arbutin 6-phosphate [cytosol] + pyruvate [cytosol]. arbutin transport via PEP:Pyr PTS, encoded by (g.3055.peg.52 or g.3055.peg.1313) and (g.3055.peg.1496) and (g.3055.peg.52 or g.3055.peg.1313) and (g.3055.peg.52 or g.3055.peg.1313).
- L-arabinose [extracellular space] + ATP [cytosol] + H2O [cytosol] → ADP [cytosol] + L-arabinose [cytosol] + H+ [cytosol] + phosphate [cytosol]. L-arabinose transport via ABC system (EC 3.6.3.17), encoded by g.3055.peg.334 or g.3055.peg.904.
- L-argininium(1+) [extracellular space] + H+ [extracellular space] → L-argininium(1+) [cytosol] + H+ [cytosol]. L arginine transport in via proton symport, no gene assigned.
- L-argininium(1+) [extracellular space] + Ornithine [cytosol] ⇌ L-argininium(1+) [cytosol] + Ornithine [extracellular space]. Y+Lat2 Utilized Transport, encoded by g.3055.peg.1013.
- Arsenobetaine [extracellular space] + H+ [extracellular space] ⇌ Arsenobetaine [cytosol] + H+ [cytosol]. arsenobetaine transport in via proton symport, encoded by g.3055.peg.937.
- L-asparagine [extracellular space] + H+ [extracellular space] ⇌ L-asparagine [cytosol] + H+ [cytosol]. L-asparagine reversible transport via proton symport, no gene assigned.
- arsenite [extracellular space] ⇌ arsenite [cytosol]. arsenite transport via diffusion, encoded by g.3055.peg.1320.
- arsenate [extracellular space] ⇌ arsenate [cytosol]. Arsenate transport via permease, encoded by g.3055.peg.1320.
- L-aspartate(1-) [extracellular space] + H+ [extracellular space] ⇌ L-aspartate(1-) [cytosol] + H+ [cytosol]. L-aspartate reversible transport via proton symport, no gene assigned.
- butyrate [extracellular space] + H+ [extracellular space] ⇌ butyrate [cytosol] + H+ [cytosol]. Butyrate Transport via Proton Symport, Reversible, no gene assigned.
- calcium(2+) [extracellular space] + H+ [cytosol] → calcium(2+) [cytosol] + H+ [extracellular space]. Calcium transport via proton antiport, irreversible, encoded by unknown gene.
- ATP [cytosol] + Cob(I)alamin [extracellular space] + H2O [cytosol] → ADP [cytosol] + Cob(I)alamin [cytosol] + H+ [cytosol] + phosphate [cytosol]. Cob(1)alamin transport via ABC system (EC 3.6.3.33), encoded by (g.3055.peg.1886) and (g.3055.peg.1654) and (g.3055.peg.1100).
- ATP [cytosol] + Cob(II)alamin [extracellular space] + H2O [cytosol] → ADP [cytosol] + Cob(II)alamin [cytosol] + H+ [cytosol] + phosphate [cytosol]. Cob(II)alamin transport via ABC system, encoded by (g.3055.peg.1100) and (g.3055.peg.1654) and (g.3055.peg.1886).
- ATP [cytosol] + Cadmium [cytosol] + H2O [cytosol] → ADP [cytosol] + Cadmium [extracellular space] + H+ [cytosol] + phosphate [cytosol]. cadmium transport out via ABC system (EC 3.6.3.3, 3.6.3.46), encoded by g.3055.peg.1767 or g.3055.peg.557.
- cellobiose [extracellular space] + Phosphoenolpyruvate [cytosol] → 6-Phospho-beta-D-glucosyl-(1,4)-D-glucose [cytosol] + pyruvate [cytosol]. cellobiose transport via PEPPyr PTS, encoded by ((g.3055.peg.898 or g.3055.peg.430) and (g.3055.peg.588 or g.3055.peg.63 or g.3055.peg.663)) or ((g.3055.peg.864 or g.3055.peg.251)).
- ATP [cytosol] + L-cysteinylglycine [extracellular space] + H2O [cytosol] → ADP [cytosol] + L-cysteinylglycine [cytosol] + H+ [cytosol] + phosphate [cytosol]. L-cysteinylglycine transport via ABC system, encoded by ((g.3055.peg.1053 or g.3055.peg.438)) or ((g.3055.peg.754 or g.3055.peg.1400)) or ((g.3055.peg.289 or g.3055.peg.1843)) or ((g.3055.peg.1815 or g.3055.peg.511 or g.3055.peg.1038)).
- CO2 [extracellular space] ⇌ CO2 [cytosol]. CO2 Transporter via Diffusion, encoded by unknown gene.
- Co2+ [cytosol] ⇌ Co2+ [extracellular space]. cobalt transport in/out via permease (no H+), encoded by unknown gene.
- chromate [cytosol] + H+ [extracellular space] ⇌ chromate [extracellular space] + H+ [cytosol]. chromate transport out via proton antiport, encoded by g.3055.peg.1818.
- cytosine [extracellular space] + H+ [extracellular space] ⇌ cytosine [cytosol] + H+ [cytosol]. cytosine transport inout via proton symporter, no gene assigned.
- L-cysteine [extracellular space] + H+ [extracellular space] ⇌ L-cysteine [cytosol] + H+ [cytosol]. L-cysteine reversible transport via proton symport, no gene assigned.
- Cytidine [extracellular space] + H+ [extracellular space] ⇌ Cytidine [cytosol] + H+ [cytosol]. Cytidine Transport in via Proton Symport, Reversible, no gene assigned.
- 2-deoxyadenosine [extracellular space] + H+ [extracellular space] ⇌ 2-deoxyadenosine [cytosol] + H+ [cytosol]. deoxyadenosine transport in via proton symport reversible, no gene assigned.
- meso-2,6-Diaminoheptanedioate [extracellular space] + ATP [cytosol] + H2O [cytosol] → meso-2,6-Diaminoheptanedioate [cytosol] + ADP [cytosol] + H+ [cytosol] + phosphate [cytosol]. M-diaminopimelic acid ABC transport, encoded by unknown gene.
- Deoxycytidine [extracellular space] + H+ [extracellular space] ⇌ Deoxycytidine [cytosol] + H+ [cytosol]. deoxycytidine transport in via proton symport reversible, no gene assigned.
- Deoxyguanosine [extracellular space] + H+ [extracellular space] ⇌ Deoxyguanosine [cytosol] + H+ [cytosol]. Deoxyguanosine transport via proton symport reversible, no gene assigned.
- dopaminium(1+) [cytosol] + H+ [cytosol] → dopaminium(1+) [extracellular space] + H+ [extracellular space]. Dopamine transport out via proton symport, no gene assigned.
- ATP [cytosol] + 2-deoxy-D-ribose [extracellular space] + H2O [cytosol] → ADP [cytosol] + 2-deoxy-D-ribose [cytosol] + H+ [cytosol] + phosphate [cytosol]. Deoxyribose transport via ABC system, encoded by (g.3055.peg.1796 or g.3055.peg.1922) and (g.3055.peg.1372 or g.3055.peg.1472).
- H+ [extracellular space] + (R)-lactate [extracellular space] ⇌ H+ [cytosol] + (R)-lactate [cytosol]. D-Lactate Transport via Proton Symport, no gene assigned.
- ethanol [extracellular space] ⇌ ethanol [cytosol]. Ethanol Reversible Transport, no gene assigned.
- ATP [cytosol] + Fe2+ [extracellular space] + H2O [cytosol] → ADP [cytosol] + Fe2+ [cytosol] + H+ [cytosol] + phosphate [cytosol]. iron (II) transport via ABC system, encoded by g.3055.peg.1820.
- 2 Fe2+ + H+ + NAD+ ⇌ 2 Fe3+ + NADH in the cytosol. Fe2 NAD oxidoreductase, encoded by g.3055.peg.701.
- ATP [cytosol] + Fe3+ [extracellular space] + H2O [cytosol] → ADP [cytosol] + Fe3+ [cytosol] + H+ [cytosol] + phosphate [cytosol]. iron (III) transport via ABC system (EC 3.6.3.30), encoded by unknown gene.
- Folate [extracellular space] + H+ [extracellular space] ⇌ Folate [cytosol] + H+ [cytosol]. Folate transport via proton simport, encoded by unknown gene.
- Formate [extracellular space] + H+ [extracellular space] ⇌ Formate [cytosol] + H+ [cytosol]. formate transport in via proton symport, no gene assigned.
- D-Fructose [extracellular space] + Phosphoenolpyruvate [cytosol] → D-Fructose 1-phosphate [cytosol] + pyruvate [cytosol]. D-fructose transport via PEP:Pyr PTS, encoded by (g.3055.peg.1496) and (g.3055.peg.1463) and (g.3055.peg.1463) and (g.3055.peg.1463).
- galactitol [extracellular space] + Phosphoenolpyruvate [cytosol] → Galactitol 1-phosphate [cytosol] + pyruvate [cytosol]. Galactitol transport via PEP:Pyr PTS, encoded by (g.3055.peg.1544) and (g.3055.peg.1496) and (g.3055.peg.1625).
- ATP [cytosol] + D-Galactose [extracellular space] + H2O [cytosol] → ADP [cytosol] + D-Galactose [cytosol] + H+ [cytosol] + phosphate [cytosol]. D-galactose transport via ABC system (EC 3.6.3.17), encoded by (g.3055.peg.17) and (g.3055.peg.606).
- D-Glucosamine [extracellular space] + Phosphoenolpyruvate [cytosol] → D-Glucosamine 6-phosphate [cytosol] + pyruvate [cytosol]. D-glucosamine transport via PEP:Pyr PTS, encoded by g.3055.peg.1496.
- glycolaldehyde [extracellular space] ⇌ glycolaldehyde [cytosol]. Glycoaldehydye reversible transport, no gene assigned.
- ATP [cytosol] + D-glucose [extracellular space] + H2O [cytosol] → ADP [cytosol] + D-glucose [cytosol] + H+ [cytosol] + phosphate [cytosol]. D-glucose transport via ABC system (EC 3.6.3.17), encoded by g.3055.peg.904 or g.3055.peg.334.
- D-glucose [extracellular space] + Phosphoenolpyruvate [cytosol] → D-Glucose 6-phosphate [cytosol] + pyruvate [cytosol]. D-glucose transport via PEP:Pyr PTS, encoded by ((g.3055.peg.755) and (g.3055.peg.707 or g.3055.peg.755) and (g.3055.peg.755)) or ((g.3055.peg.1496) and (g.3055.peg.755) and (g.3055.peg.755) and (g.3055.peg.707 or g.3055.peg.755)) or ((g.3055.peg.1419 or g.3055.peg.776) and (g.3055.peg.1419 or g.3055.peg.776)).
- L-glutamine [extracellular space] + H+ [extracellular space] ⇌ L-glutamine [cytosol] + H+ [cytosol]. L-glutamine reversible transport via proton symport, no gene assigned.
- L-glutamate(1-) [extracellular space] + H+ [extracellular space] ⇌ L-glutamate(1-) [cytosol] + H+ [cytosol]. L-glutamate transport via proton symport, reversible, no gene assigned.
- ATP [cytosol] + Glycyl-L-asparagine [extracellular space] + H2O [cytosol] → ADP [cytosol] + Glycyl-L-asparagine [cytosol] + H+ [cytosol] + phosphate [cytosol]. Glycyl-L-asparagine transport via ABC system, encoded by ((g.3055.peg.438 or g.3055.peg.1053)) or ((g.3055.peg.1400 or g.3055.peg.754)) or ((g.3055.peg.1843 or g.3055.peg.289)) or ((g.3055.peg.511 or g.3055.peg.1815 or g.3055.peg.1038)).
- ATP [cytosol] + Glycyl-L-aspartate [extracellular space] + H2O [cytosol] → ADP [cytosol] + Glycyl-L-aspartate [cytosol] + H+ [cytosol] + phosphate [cytosol]. Glycyl-L-aspartate transport via ABC system, encoded by ((g.3055.peg.438 or g.3055.peg.1053)) or ((g.3055.peg.1400 or g.3055.peg.754)) or ((g.3055.peg.1843 or g.3055.peg.289)) or ((g.3055.peg.1038 or g.3055.peg.511 or g.3055.peg.1815)).
- glycine betaine [extracellular space] + H+ [extracellular space] ⇌ glycine betaine [cytosol] + H+ [cytosol]. Glycine betaine transport via proton symport, reversible, encoded by g.3055.peg.937.
- ATP [cytosol] + Gly-Cys [extracellular space] + H2O [cytosol] → ADP [cytosol] + Gly-Cys [cytosol] + H+ [cytosol] + phosphate [cytosol]. Gly-Cys ABC transporter, encoded by ((g.3055.peg.438 or g.3055.peg.1053)) or ((g.3055.peg.754 or g.3055.peg.1400)) or ((g.3055.peg.289 or g.3055.peg.1843)) or ((g.3055.peg.511 or g.3055.peg.1815 or g.3055.peg.1038)).
- Glycerol [cytosol] ⇌ Glycerol [extracellular space]. Glycerol Transport via Channel, no gene assigned.
- ATP [cytosol] + Glycyl-L-glutamine [extracellular space] + H2O [cytosol] → ADP [cytosol] + Glycyl-L-glutamine [cytosol] + H+ [cytosol] + phosphate [cytosol]. Glycyl-L-glutamine transport via ABC system, encoded by ((g.3055.peg.438 or g.3055.peg.1053)) or ((g.3055.peg.1400 or g.3055.peg.754)) or ((g.3055.peg.1843 or g.3055.peg.289)) or ((g.3055.peg.1038 or g.3055.peg.511 or g.3055.peg.1815)).
- ATP [cytosol] + Glycyl-L-glutamate [extracellular space] + H2O [cytosol] → ADP [cytosol] + Glycyl-L-glutamate [cytosol] + H+ [cytosol] + phosphate [cytosol]. Glycyl-L-glutamate transport via ABC system, encoded by ((g.3055.peg.1053 or g.3055.peg.438)) or ((g.3055.peg.1400 or g.3055.peg.754)) or ((g.3055.peg.289 or g.3055.peg.1843)) or ((g.3055.peg.1815 or g.3055.peg.511 or g.3055.peg.1038)).
- Glycylleucine [extracellular space] + H+ [extracellular space] → Glycylleucine [cytosol] + H+ [cytosol]. Transport of Glycylleucine by the Apical Pept1 Amino Acid Transporters, encoded by ((g.3055.peg.438 or g.3055.peg.1053)) or ((g.3055.peg.1400 or g.3055.peg.754)) or ((g.3055.peg.1843 or g.3055.peg.289)) or ((g.3055.peg.1038 or g.3055.peg.511 or g.3055.peg.1815)).
- ATP [cytosol] + Glycyl-L-methionine [extracellular space] + H2O [cytosol] → ADP [cytosol] + Glycyl-L-methionine [cytosol] + H+ [cytosol] + phosphate [cytosol]. Glycyl-L-methionine transport via ABC system, encoded by ((g.3055.peg.438 or g.3055.peg.1053)) or ((g.3055.peg.754 or g.3055.peg.1400)) or ((g.3055.peg.1843 or g.3055.peg.289)) or ((g.3055.peg.1815 or g.3055.peg.511 or g.3055.peg.1038)).
- ATP [cytosol] + Glycylphenylalanine [extracellular space] + H2O [cytosol] → ADP [cytosol] + Glycylphenylalanine [cytosol] + H+ [cytosol] + phosphate [cytosol]. Glycyl-L-phenylalanine transport via ABC system, encoded by ((g.3055.peg.1053 or g.3055.peg.438)) or ((g.3055.peg.1400 or g.3055.peg.754)) or ((g.3055.peg.289 or g.3055.peg.1843)) or ((g.3055.peg.511 or g.3055.peg.1815 or g.3055.peg.1038)).
- ATP [cytosol] + Glycylproline [extracellular space] + H2O [cytosol] → ADP [cytosol] + Glycylproline [cytosol] + H+ [cytosol] + phosphate [cytosol]. Glycyl-L-proline transport via ABC system, encoded by ((g.3055.peg.438 or g.3055.peg.1053)) or ((g.3055.peg.754 or g.3055.peg.1400)) or ((g.3055.peg.289 or g.3055.peg.1843)) or ((g.3055.peg.1815 or g.3055.peg.511 or g.3055.peg.1038)).
- ATP [cytosol] + Glycyl-L-tyrosine [extracellular space] + H2O [cytosol] → ADP [cytosol] + Glycyl-L-tyrosine [cytosol] + H+ [cytosol] + phosphate [cytosol]. Glycyl-L-tyrosine transport via ABC system, encoded by ((g.3055.peg.1053 or g.3055.peg.438)) or ((g.3055.peg.754 or g.3055.peg.1400)) or ((g.3055.peg.289 or g.3055.peg.1843)) or ((g.3055.peg.511 or g.3055.peg.1815 or g.3055.peg.1038)).
- Glycine [extracellular space] + H+ [extracellular space] ⇌ Glycine [cytosol] + H+ [cytosol]. Glycine Reversible Transport via Proton Symport, no gene assigned.
- Guanine [extracellular space] ⇌ Guanine [cytosol]. Transport of Guanine, no gene assigned.
- Guanine [extracellular space] + H+ [extracellular space] → Guanine [cytosol] + H+ [cytosol]. guanine transport in via proton symport, no gene assigned.
- H2O [extracellular space] ⇌ H2O [cytosol]. H2O Transport via Diffusion, encoded by unknown gene.
- ATP [cytosol] + H2O [cytosol] + Protoheme [extracellular space] → ADP [cytosol] + H+ [cytosol] + Protoheme [cytosol] + phosphate [cytosol]. Heme transport via ABC system (EC 3.6.3.41), encoded by unknown gene.
- ATP [cytosol] + H2O [cytosol] + Hg2+ [cytosol] → ADP [cytosol] + H+ [cytosol] + Hg2+ [extracellular space] + phosphate [cytosol]. Mercury (Hg+2) ABC transporter, encoded by g.3055.peg.1767 or g.3055.peg.557.
- H+ [cytosol] + histamium [cytosol] → H+ [extracellular space] + histamium [extracellular space]. Histamine transport out via proton symport, no gene assigned.
- H+ [extracellular space] + L-histidine [extracellular space] ⇌ H+ [cytosol] + L-histidine [cytosol]. L-histidine reversible transport via proton symport, no gene assigned.
- Hypoxanthine [extracellular space] → Hypoxanthine [cytosol]. Hypoxanthine transport irreversible, encoded by g.3055.peg.265.
- ATP [cytosol] + H2O [cytosol] + L-isoleucine [extracellular space] → ADP [cytosol] + H+ [cytosol] + L-isoleucine [cytosol] + phosphate [cytosol]. L-isoleucine transport via ABC system, encoded by ((g.3055.peg.1519)) or ((g.3055.peg.1928)) or ((g.3055.peg.1273)) or ((g.3055.peg.1284)) or ((g.3055.peg.1147)).
- H+ [extracellular space] + L-isoleucine [extracellular space] ⇌ H+ [cytosol] + L-isoleucine [cytosol]. L-isoleucine reversible transport via proton symport, encoded by ((g.3055.peg.1445)) or ((g.3055.peg.788)).
- Inosine [extracellular space] ⇌ Inosine [cytosol]. Transport of Inosine (Diffusion), no gene assigned.
- ATP [cytosol] + H2O [cytosol] + L-leucine [extracellular space] → ADP [cytosol] + H+ [cytosol] + L-leucine [cytosol] + phosphate [cytosol]. L-leucine transport via ABC system, encoded by ((g.3055.peg.1519)) or ((g.3055.peg.1928)) or ((g.3055.peg.1273)) or ((g.3055.peg.1284)) or ((g.3055.peg.1147)).
- H+ [extracellular space] + L-leucine [extracellular space] ⇌ H+ [cytosol] + L-leucine [cytosol]. L-leucine reversible transport via proton symport, encoded by ((g.3055.peg.1445)) or ((g.3055.peg.788)).
- H+ [extracellular space] + L-lysinium(1+) [extracellular space] ⇌ H+ [cytosol] + L-lysinium(1+) [cytosol]. L-lysine reversible transport via proton symport, no gene assigned.
- H+ [extracellular space] + (S)-lactate [extracellular space] ⇌ H+ [cytosol] + (S)-lactate [cytosol]. L-Lactate Reversible Transport via Proton Symport, no gene assigned.
- ATP [cytosol] + H2O [cytosol] + Maltohexaose [extracellular space] → ADP [cytosol] + H+ [cytosol] + Maltohexaose [cytosol] + phosphate [cytosol]. maltohexaose transport via ABC system, encoded by ((g.3055.peg.862)) or ((g.3055.peg.721)) or ((g.3055.peg.844)).
- ATP [cytosol] + H2O [cytosol] + maltotriose [extracellular space] → ADP [cytosol] + H+ [cytosol] + maltotriose [cytosol] + phosphate [cytosol]. Maltotriose transport via ABC system (EC 3.6.3), encoded by (g.3055.peg.721) and (g.3055.peg.844) and (g.3055.peg.862).
- ATP [cytosol] + H2O [cytosol] + Maltose [extracellular space] → ADP [cytosol] + H+ [cytosol] + Maltose [cytosol] + phosphate [cytosol]. maltose transport via ABC system (EC 3.6.3.19), encoded by ((g.3055.peg.904 or g.3055.peg.334)) or ((g.3055.peg.862) and (g.3055.peg.844) and (g.3055.peg.721)).
- Maltose [extracellular space] + Phosphoenolpyruvate [cytosol] → Maltose 6-phosphate [cytosol] + pyruvate [cytosol]. maltose transport via PEP:Pyr PTS, encoded by (g.3055.peg.1496) and (g.3055.peg.776 or g.3055.peg.1419) and (g.3055.peg.1419 or g.3055.peg.776).
- ATP [cytosol] + H2O [cytosol] + mannotriose (beta-1,4) [extracellular space] → ADP [cytosol] + H+ [cytosol] + mannotriose (beta-1,4) [cytosol] + phosphate [cytosol]. mannotriose transport via ABC transporter, no gene assigned.
- D-Mannose [extracellular space] + Phosphoenolpyruvate [cytosol] → D-Mannose 6-phosphate [cytosol] + pyruvate [cytosol]. D-mannose transport via PEP:Pyr PTS, encoded by ((g.3055.peg.1043 or g.3055.peg.1334 or g.3055.peg.445 or g.3055.peg.376)) or ((g.3055.peg.1496) and (g.3055.peg.1890 or g.3055.peg.1238) and (g.3055.peg.1238 or g.3055.peg.320 or g.3055.peg.1827 or g.3055.peg.205 or g.3055.peg.1253) and (g.3055.peg.1238 or g.3055.peg.1260 or g.3055.peg.1159 or g.3055.peg.101)).
- H+ [extracellular space] + Melibiose [extracellular space] ⇌ H+ [cytosol] + Melibiose [cytosol]. Melibiose transport in via symport, reversible, encoded by g.3055.peg.978.
- ATP [cytosol] + H2O [cytosol] + L-methionyl-L-alanine [extracellular space] → ADP [cytosol] + H+ [cytosol] + L-methionyl-L-alanine [cytosol] + phosphate [cytosol]. L-methionyl-L-alanine transport via ABC system, encoded by ((g.3055.peg.438 or g.3055.peg.1053)) or ((g.3055.peg.1400 or g.3055.peg.754)) or ((g.3055.peg.289 or g.3055.peg.1843)) or ((g.3055.peg.511 or g.3055.peg.1815 or g.3055.peg.1038)).
- ATP [cytosol] + H2O [cytosol] + D-Methionine [extracellular space] → ADP [cytosol] + H+ [cytosol] + D-Methionine [cytosol] + phosphate [cytosol]. D-methionine transport via ABC system, encoded by (g.3055.peg.824) and (g.3055.peg.780).
- ATP [cytosol] + H2O [cytosol] + L-Methionine Sulfoxide [extracellular space] → ADP [cytosol] + H+ [cytosol] + L-Methionine Sulfoxide [cytosol] + phosphate [cytosol]. L-methionine S-oxide transport via ABC system, encoded by (g.3055.peg.824) and (g.3055.peg.780).
- L-Methionine Sulfoxide + Reduced thioredoxin ⇌ H2O + L-methionine + Oxidized thioredoxin in the cytosol. L-methionine-S-oxide reductase, reversible, encoded by g.3055.peg.766.
- H+ [extracellular space] + L-methionine [extracellular space] ⇌ H+ [cytosol] + L-methionine [cytosol]. L-methionine reversible transport via proton symport, no gene assigned.
- ATP [cytosol] + H2O [cytosol] + L-methionine-R-sulfoxide [extracellular space] → ADP [cytosol] + H+ [cytosol] + L-methionine-R-sulfoxide [cytosol] + phosphate [cytosol]. L-methionine R-oxide transport via ABC system, encoded by (g.3055.peg.824) and (g.3055.peg.780).
- ATP [cytosol] + H2O [cytosol] + L-methionine [extracellular space] → ADP [cytosol] + H+ [cytosol] + L-methionine [cytosol] + phosphate [cytosol]. L-methionine transport via ABC system, encoded by (g.3055.peg.824) and (g.3055.peg.780).
- ATP [cytosol] + H2O [cytosol] + magnesium [extracellular space] → ADP [cytosol] + H+ [cytosol] + magnesium [cytosol] + phosphate [cytosol]. magnesium transport via ABC system (EC 3.6.3.2), encoded by unknown gene.
- Menaquinone 8 [cytosol] ⇌ Menaquinone 8 [extracellular space]. Menaquinone Secretion/ Uptake (Menaquinone 8), no gene assigned.
- D-Mannitol [extracellular space] + Phosphoenolpyruvate [cytosol] → D-Mannitol 1-phosphate [cytosol] + pyruvate [cytosol]. mannitol transport via PEP:Pyr PTS, encoded by g.3055.peg.1496.
- ATP [cytosol] + H2O [cytosol] + Mn2+ [extracellular space] → ADP [cytosol] + H+ [cytosol] + Mn2+ [cytosol] + phosphate [cytosol]. manganese transport via ABC system (EC 3.6.3.35), encoded by (g.3055.peg.1618) and (g.3055.peg.1379).
- H+ [cytosol] + Nicotinate [cytosol] ⇌ H+ [extracellular space] + Nicotinate [extracellular space]. Nicotinic acid transport by proton symport reversible, no gene assigned.
- Ammonium [extracellular space] ⇌ Ammonium [cytosol]. Transport of Ammonium ion, no gene assigned.
- ATP [cytosol] + H2O [cytosol] + Nitrate [extracellular space] → ADP [cytosol] + H+ [cytosol] + Nitrate [cytosol] + phosphate [cytosol]. nitrate transport via ABC system, encoded by g.3055.peg.1263.
- Nitrite [cytosol] + Nitrate [extracellular space] → Nitrite [extracellular space] + Nitrate [cytosol]. nitrate transport in via nitrite antiport, no gene assigned.
- O2 [extracellular space] ⇌ O2 [cytosol]. O2 Transport (Diffusion), encoded by unknown gene.
- ATP [cytosol] + H2O [cytosol] + Lead [cytosol] → ADP [cytosol] + H+ [cytosol] + Lead [extracellular space] + phosphate [cytosol]. Lead (Pb+2) ABC transporter, encoded by g.3055.peg.1767 or g.3055.peg.557.
- H+ [extracellular space] + L-phenylalanine [extracellular space] ⇌ H+ [cytosol] + L-phenylalanine [cytosol]. L-phenylalanine reversible transport via proton symport, no gene assigned.
- ATP [cytosol] + H2O [cytosol] + phosphate [extracellular space] → ADP [cytosol] + H+ [cytosol] + 2 phosphate [cytosol]. phosphate transport via ABC system (EC 3.6.3.27), no gene assigned.
- 3 Sodium [extracellular space] + phosphate [extracellular space] → 3 Sodium [cytosol] + phosphate [cytosol]. PIt7ir, encoded by g.3055.peg.1570.
- ATP [cytosol] + H2O [cytosol] + (R)-Pantothenate [extracellular space] → ADP [cytosol] + H+ [cytosol] + phosphate [cytosol] + (R)-Pantothenate [cytosol]. Pantothenate transport via ECF transporter, no gene assigned.
- propionate [cytosol] → propionate [extracellular space]. propionate transporter, irreversible, no gene assigned.
- H+ [extracellular space] + L-proline [extracellular space] ⇌ H+ [cytosol] + L-proline [cytosol]. L-Proline Reversible Transport via Proton Symport, no gene assigned.
- ATP [cytosol] + H2O [cytosol] + Pyridoxamine [extracellular space] → ADP [cytosol] + H+ [cytosol] + phosphate [cytosol] + Pyridoxamine [cytosol]. Pyridoxamine transport via ECF transporter, no gene assigned.
- ATP [cytosol] + H2O [cytosol] + Pyridoxine [extracellular space] → ADP [cytosol] + H+ [cytosol] + phosphate [cytosol] + Pyridoxine [cytosol]. Pyridoxine transport via ECF transporter, no gene assigned.
- ATP [cytosol] + H2O [cytosol] + Pyridoxal [extracellular space] → ADP [cytosol] + H+ [cytosol] + phosphate [cytosol] + Pyridoxal [cytosol]. Pyridoxal transport via ECF transporter, no gene assigned.
- ATP [cytosol] + H2O [cytosol] + Ubiquinone-8 [extracellular space] → ADP [cytosol] + H+ [cytosol] + phosphate [cytosol] + Ubiquinone-8 [cytosol]. Ubiquinone-8 uptake via ABC transporter, no gene assigned.
- H+ [extracellular space] + Riboflavin [extracellular space] ⇌ H+ [cytosol] + Riboflavin [cytosol]. riboflavin transport in via proton symport reversible, encoded by g.3055.peg.1404.
- Phosphoenolpyruvate [cytosol] + Salicin [extracellular space] → pyruvate [cytosol] + Salicin 6-phosphate [cytosol]. salicin transport via PEP:Pyr PTS, encoded by (g.3055.peg.1313 or g.3055.peg.52) and (g.3055.peg.1496) and (g.3055.peg.1313 or g.3055.peg.52) and (g.3055.peg.1313 or g.3055.peg.52).
- Phosphoenolpyruvate [cytosol] + D-glucitol [extracellular space] → pyruvate [cytosol] + D-Sorbitol 6-phosphate [cytosol]. D sorbitol transport via PEPPyr PTS, encoded by g.3055.peg.1496.
- H+ [extracellular space] + L-serine [extracellular space] ⇌ H+ [cytosol] + L-serine [cytosol]. L-serine reversible transport via proton symport, no gene assigned.
- ATP [cytosol] + H2O [cytosol] + Siroheme [extracellular space] → ADP [cytosol] + H+ [cytosol] + phosphate [cytosol] + Siroheme [cytosol]. Siroheme transport via ABC system, no gene assigned.
- H+ [extracellular space] + sulfate [extracellular space] ⇌ H+ [cytosol] + sulfate [cytosol]. sulfate transport in via proton symport, encoded by unknown gene.
- ATP [cytosol] + H2O [cytosol] + Spermidine [extracellular space] → ADP [cytosol] + H+ [cytosol] + phosphate [cytosol] + Spermidine [cytosol]. spermidine transport via ABC system (EC 3.6.3.31), encoded by unknown gene.
- H+ [cytosol] + serotonin(1+) [cytosol] → H+ [extracellular space] + serotonin(1+) [extracellular space]. Dopamine transport out via proton symport, no gene assigned.
- ATP [cytosol] + H2O [cytosol] + Stachyose [extracellular space] → ADP [cytosol] + H+ [cytosol] + phosphate [cytosol] + Stachyose [cytosol]. stachyose transport via ABC system (import), no gene assigned.
- H+ [extracellular space] + Succinate [extracellular space] ⇌ H+ [cytosol] + Succinate [cytosol]. succinate transport via proton symport, no gene assigned.
- Phosphoenolpyruvate [cytosol] + Sucrose [extracellular space] → pyruvate [cytosol] + Sucrose 6-phosphate [cytosol]. sucrose transport via PEP:Pyr PTS, encoded by (g.3055.peg.1496) and (g.3055.peg.369) and (g.3055.peg.369).
- ATP [cytosol] + H2O [cytosol] + Taurine [extracellular space] → ADP [cytosol] + H+ [cytosol] + phosphate [cytosol] + Taurine [cytosol]. taurine transport via ABC system (EC 3.6.3.36), encoded by g.3055.peg.1263.
- H+ [extracellular space] + Thymidine [extracellular space] ⇌ H+ [cytosol] + Thymidine [cytosol]. Thymidine Transport in via Proton Symport Reversible, no gene assigned.
- H+ [cytosol] + Thiamin [extracellular space] ⇌ H+ [extracellular space] + Thiamin [cytosol]. Thiamine Transport in via Proton Antiport, encoded by unknown gene.
- H+ [extracellular space] + L-threonine [extracellular space] ⇌ H+ [cytosol] + L-threonine [cytosol]. L-threonine reversible transport via proton symport, no gene assigned.
- Phosphoenolpyruvate [cytosol] + Trehalose [extracellular space] → pyruvate [cytosol] + alpha,alpha-Trehalose 6-phosphate [cytosol]. trehalose transport via PEP:Pyr PTS (EC 2.7.1.69), encoded by g.3055.peg.1496.
- H+ [extracellular space] + L-tryptophan [extracellular space] ⇌ H+ [cytosol] + L-tryptophan [cytosol]. L-tryptophan reversible transport via proton symport, encoded by unknown gene.
- H+ [cytosol] + tryptaminium [cytosol] → H+ [extracellular space] + tryptaminium [extracellular space]. Tryptamine transport out via proton symport, no gene assigned.
- H+ [extracellular space] + tyraminium [extracellular space] ⇌ H+ [cytosol] + tyraminium [cytosol]. Tyramine transport in via proton symport reversible, no gene assigned.
- H+ [extracellular space] + L-tyrosine [extracellular space] ⇌ H+ [cytosol] + L-tyrosine [cytosol]. L-tyrosine reversible transport via proton symport, no gene assigned.
- H+ [extracellular space] + uracil [extracellular space] → H+ [cytosol] + uracil [cytosol]. uracil transport in via proton symport, encoded by g.3055.peg.1532.
- H+ [extracellular space] + Uridine [extracellular space] ⇌ H+ [cytosol] + Uridine [cytosol]. Uridine Transport in via Proton Symport Reversible, no gene assigned.
- ATP [cytosol] + H2O [cytosol] + L-valine [extracellular space] → ADP [cytosol] + H+ [cytosol] + phosphate [cytosol] + L-valine [cytosol]. L-valine transport via ABC system, encoded by ((g.3055.peg.1519)) or ((g.3055.peg.1928)) or ((g.3055.peg.1273)) or ((g.3055.peg.1284)) or ((g.3055.peg.1147)).
- H+ [extracellular space] + L-valine [extracellular space] ⇌ H+ [cytosol] + L-valine [cytosol]. L-valine reversible transport via proton symport, encoded by ((g.3055.peg.1445)) or ((g.3055.peg.788)).
- ATP [cytosol] + H2O [cytosol] + Zinc [extracellular space] → ADP [cytosol] + H+ [cytosol] + phosphate [cytosol] + Zinc [cytosol]. zinc transport via ABC system (EC 3.6.3.5), encoded by (g.3055.peg.1086) and (g.3055.peg.1538) and (g.3055.peg.1214).
- Chloride [extracellular space] ⇌ Chloride [cytosol]. Major Facilitator(MFS) TCDB:2.A.1.14.6, encoded by unknown gene.
- ATP [cytosol] + Cu2+ [extracellular space] + H2O [cytosol] → ADP [cytosol] + Cu2+ [cytosol] + H+ [cytosol] + phosphate [cytosol]. Copper transport via ABC system (EC 3.6.3.4), encoded by g.3055.peg.1767 or g.3055.peg.557.
- ATP [cytosol] + Cu2+ [cytosol] + H2O [cytosol] → ADP [cytosol] + Cu2+ [extracellular space] + H+ [cytosol] + phosphate [cytosol]. Copper export via ATPase (EC 3.6.3, 3.6.3.4), encoded by g.3055.peg.1767 or g.3055.peg.557.
- potassium [extracellular space] ⇌ potassium [cytosol]. potassium transport via uniport reversible (facilitated diffusion), encoded by g.3055.peg.1566.
- H+ [extracellular space] + potassium [cytosol] → H+ [cytosol] + potassium [extracellular space]. potassium proton antiporter irreversible, encoded by ((g.3055.peg.1000)) or ((g.3055.peg.1393)).
- ATP [cytosol] + H2O [cytosol] + D-ribose [cytosol] → ADP [cytosol] + H+ [cytosol] + phosphate [cytosol] + D-ribose [extracellular space]. D-ribose transport out via ABC system, encoded by (g.3055.peg.1472 or g.3055.peg.1372) and (g.3055.peg.1796 or g.3055.peg.1922).
- ATP [cytosol] + H2O [cytosol] + D-ribose [extracellular space] → ADP [cytosol] + H+ [cytosol] + phosphate [cytosol] + D-ribose [cytosol]. D-ribose transport via ABC system (EC 3.6.3.17), encoded by (g.3055.peg.1922 or g.3055.peg.1796) and (g.3055.peg.1372 or g.3055.peg.1472).

Genes: g.3055.peg.1496, g.3055.peg.1478, g.3055.peg.1226, g.3055.peg.1654, g.3055.peg.1100, g.3055.peg.1886, g.3055.peg.1053, g.3055.peg.438, g.3055.peg.754, g.3055.peg.1400, g.3055.peg.1843, g.3055.peg.289, g.3055.peg.1038, g.3055.peg.1815, g.3055.peg.511, g.3055.peg.52, g.3055.peg.1313, g.3055.peg.334, g.3055.peg.904, g.3055.peg.937, g.3055.peg.1320, g.3055.peg.1767, g.3055.peg.557, g.3055.peg.898, g.3055.peg.430, g.3055.peg.588, g.3055.peg.63, g.3055.peg.663, g.3055.peg.864, g.3055.peg.251, g.3055.peg.1818, g.3055.peg.1796, g.3055.peg.1922, g.3055.peg.1372, g.3055.peg.1472, g.3055.peg.701, g.3055.peg.1820, g.3055.peg.1463, g.3055.peg.1544, g.3055.peg.1625, g.3055.peg.17, g.3055.peg.606, g.3055.peg.755, g.3055.peg.707, g.3055.peg.1419, g.3055.peg.776, g.3055.peg.265, g.3055.peg.1519, g.3055.peg.1928, g.3055.peg.1273, g.3055.peg.1284, g.3055.peg.1147, g.3055.peg.1445, g.3055.peg.788, g.3055.peg.1566, g.3055.peg.1000, g.3055.peg.1393, g.3055.peg.862, g.3055.peg.721, g.3055.peg.844, g.3055.peg.1043, g.3055.peg.1334, g.3055.peg.445, g.3055.peg.376, g.3055.peg.1890, g.3055.peg.1238, g.3055.peg.320, g.3055.peg.1827, g.3055.peg.205, g.3055.peg.1253, g.3055.peg.1260, g.3055.peg.1159, g.3055.peg.101, g.3055.peg.978, g.3055.peg.824, g.3055.peg.780, g.3055.peg.766, g.3055.peg.1618, g.3055.peg.1379, g.3055.peg.1263, g.3055.peg.1570, g.3055.peg.1404, g.3055.peg.369, g.3055.peg.1532, g.3055.peg.1086, g.3055.peg.1538, g.3055.peg.1214, g.3055.peg.1013

Subsystem: Transport, extracellular